NT5076 (franciscozorrilla/melanie_screen_GEMs): Valine, leucine, and isoleucine metabolism
Organism: an organism or community that the file does not name
15 reactions and 12 genes.
The model file names no subsystems; reactions are grouped by the subsystem or pathway that their identifiers have in BiGG, VMH, KEGG or MetaCyc, so a group may be only a fragment of its pathway.

1. Acetolactate synthase, EC 2.2.1.6
   H+ + 2 Pyruvate -> (S)-2-Acetolactate + CO2  (cytosol)
   Genes: NZ_AAXA02000009_1_22 or NZ_AAXA02000009_1_54 or NZ_AAXA02000015_1_17 or (NZ_AAXA02000009_1_22 and NZ_AAXA02000009_1_54) or (NZ_AAXA02000009_1_54 and NZ_AAXA02000010_1_66) or (NZ_AAXA02000009_1_54 and NZ_AAXA02000015_1_17)

2. Ketol-acid reductoisomerase (2,3-dihydroxy-3-methylbutanoate), EC 1.1.1.86
   (R)-2,3-Dihydroxy-3-methylbutanoate + NADP+ <-> (S)-2-Acetolactate + H+ + NADPH  (cytosol)
   Genes: NZ_AAXA02000009_1_21

3. Dihydroxy-acid dehydratase (2,3-dihydroxy-3-methylbutanoate), EC 4.2.1.9
   (R)-2,3-Dihydroxy-3-methylbutanoate -> 3-Methyl-2-oxobutanoate + H2O  (cytosol)
   Genes: NZ_AAXA02000009_1_55

4. 2-isopropylmalate synthase, EC 2.3.3.13
   3-Methyl-2-oxobutanoate + Acetyl-CoA + H2O -> 3-Carboxy-3-hydroxy-4-methylpentanoate + CoA + H+  (cytosol)
   Genes: NZ_AAXA02000013_1_214

5. 2-isopropylmalate hydratase, EC 4.2.1.33
   2-Isopropylmaleate + H2O <-> 3-Carboxy-3-hydroxy-4-methylpentanoate  (cytosol)
   Genes: NZ_AAXA02000015_1_176 and NZ_AAXA02000015_1_177

6. Valine transaminase, EC 2.6.1.6
   2-Oxoglutarate + L-Valine <-> 3-Methyl-2-oxobutanoate + L-Glutamate  (cytosol)
   Genes: NZ_AAXA02000010_1_65

7. Isoleucine transaminase, EC 2.6.1.42
   2-Oxoglutarate + L-Isoleucine <-> (S)-3-Methyl-2-oxopentanoate + L-Glutamate  (cytosol)
   Genes: NZ_AAXA02000010_1_65

8. Leucine transaminase, EC 2.6.1.67
   2-Oxoglutarate + L-Leucine <-> 4-Methyl-2-oxopentanoate + L-Glutamate  (cytosol)
   Genes: NZ_AAXA02000010_1_65

9. 3-isopropylmalate dehydrogenase, EC 1.1.1.85
   3-Carboxy-2-hydroxy-4-methylpentanoate + NAD+ -> 3-Carboxy-4-methyl-2-oxopentanoate + H+ + NADH  (cytosol)
   Genes: NZ_AAXA02000009_1_56

10. 2-Oxo-4-methyl-3-carboxypentanoate decarboxylation, EC 1.1.1.85
   3-Carboxy-4-methyl-2-oxopentanoate + H+ -> 4-Methyl-2-oxopentanoate + CO2  (cytosol)
   Genes: NZ_AAXA02000009_1_56 (can also be spontaneous)

11. 3-isopropylmalate dehydratase, EC 4.2.1.33
   3-Carboxy-2-hydroxy-4-methylpentanoate <-> 2-Isopropylmaleate + H2O  (cytosol)
   Genes: NZ_AAXA02000015_1_176 and NZ_AAXA02000015_1_177

12. L-threonine deaminase, EC 4.3.1.19
   L-Threonine -> 2-Oxobutanoate + Ammonium  (cytosol)
   Genes: NZ_AAXA02000013_1_58

13. 2-aceto-2-hydroxybutanoate synthase, EC 2.2.1.6
   2-Oxobutanoate + H+ + Pyruvate -> (S)-2-Aceto-2-hydroxybutanoate + CO2  (cytosol)
   Genes: NZ_AAXA02000009_1_22 or NZ_AAXA02000015_1_17 or (NZ_AAXA02000009_1_22 and NZ_AAXA02000009_1_54) or (NZ_AAXA02000009_1_54 and NZ_AAXA02000010_1_66) or (NZ_AAXA02000009_1_54 and NZ_AAXA02000015_1_17)

14. Ketol-acid reductoisomerase (2-Acetolactate), EC 1.1.1.86
   (S)-2-Aceto-2-hydroxybutanoate + H+ + NADPH <-> (R)-2,3-Dihydroxy-3-methylpentanoate + NADP+  (cytosol)
   Genes: NZ_AAXA02000009_1_21

15. Dihydroxy-acid dehydratase (2,3-dihydroxy-3-methylpentanoate), EC 4.2.1.9
   (R)-2,3-Dihydroxy-3-methylpentanoate -> (S)-3-Methyl-2-oxopentanoate + H2O  (cytosol)
   Genes: NZ_AAXA02000009_1_55